One subsystem of Pseudoalteromonas haloplanktis TAC125 SEED model (ModelSEED/ProjectNotebooks), a genome-scale metabolic model of Pseudoalteromonas translucida TAC125: 9 reactions and 7 genes.

- 2-Oxoglutarate + L-histidinol-phosphate <=> L-Glutamate + imidazole acetol-phosphate in the cytosol. 5-Amino-2-oxopentanoate:2-oxoglutarate aminotransferase (EC 2.6.1.9), encoded by peg.3418.
- H2O + L-histidinol-phosphate => Phosphate + H+ + L-Histidinol in the cytosol. L-Histidinol-phosphate phosphohydrolase (EC 3.1.3.15), encoded by peg.3417.
- NAD + L-Histidinol <=> NADH + H+ + L-Histidinal in the cytosol. L-Histidinol:NAD+ oxidoreductase (EC 1.1.1.23), encoded by peg.3419.
- H2O + NAD + L-Histidinal <=> NADH + 2 H+ + L-Histidine in the cytosol. L-Histidinal:NAD+ oxidoreductase (EC 1.1.1.23), encoded by peg.3419.
- ATP + PRPP => PPi + Phosphoribosyl-ATP in the cytosol. 1-(5-Phospho-D-ribosyl)-ATP:pyrophosphate phosphoribosyl-transferase (EC 2.4.2.17), encoded by peg.3420.
- H2O + Phosphoribosyl-ATP => PPi + Phosphoribosyl-AMP in the cytosol. Phosphoribosyl-ATP pyrophosphohydrolase (EC 3.6.1.31), encoded by peg.3408.
- H2O + Phosphoribosyl-AMP <=> phosphoribosylformiminoaicar-phosphate in the cytosol. 1-(5-phospho-D-ribosyl)-AMP 1,6-hydrolase (EC 3.5.4.19), encoded by peg.3408.
- L-Glutamine + phosphoribulosylformimino-AICAR-phosphate => L-Glutamate + H+ + D-erythro-imidazol-glycerol-phosphate + AICAR in the cytosol. Imidazole-glycerol-3-phosphate synthase (EC 2.4.2.-), encoded by peg.3409 and peg.3416.
- D-erythro-imidazol-glycerol-phosphate => H2O + imidazole acetol-phosphate in the cytosol. D-erythro-1-(Imidazol-4-yl)glycerol 3-phosphate hydro-lyase (EC 4.2.1.19), encoded by peg.3417.

Genes: peg.3418, peg.3417, peg.3419, peg.3420, peg.3408, peg.3409, peg.3416

Subsystem: Histidine Biosynthesis